Vitamin B6 metabolism in Ligilactobacillus murinus
Subsystem of Lactobacillus murinus strain UBA3411 (Tjmoutinho/Lactobacillus), a genome-scale metabolic model of Ligilactobacillus murinus. It holds 7 reactions and 6 genes.
The model file names no subsystems; reactions are grouped by the subsystem or pathway that their identifiers have in BiGG, VMH, KEGG or MetaCyc, so a group may be only a fragment of its pathway.

1. D-erythrose 4-phosphate:NAD+ oxidoreductase (rxn01331_c), EC 1.2.1.72
   H2O + NAD + D-Erythrose4-phosphate => NADH + 2 H+ + 4-Phosphoerythronate  (cytosol)
   Genes: 1622_._17_._peg_._454

2. ATP:pyridoxal 5'-phosphotransferase (rxn00124_c), EC 2.7.1.35
   ATP + Pyridoxal <=> ADP + Pyridoxal phosphate + H+  (cytosol)
   Genes: (1622_._17_._peg_._1319 or 1622_._17_._peg_._624) or 1622_._17_._peg_._1215

3. O-Phospho-4-hydroxy-L-threonine phospho-lyase (adding water) (rxn03446_c), EC 4.2.3.1
   H2O + 4-(Phosphonooxy)-threonine => Phosphate + 4-Hydroxy-L-threonine  (cytosol)
   Genes: 1622_._17_._peg_._1217

4. ATP:pyridoxine 5'-phosphotransferase (rxn01396_c), EC 2.7.1.-, 2.7.1.35
   ATP + Pyridoxol <=> ADP + H+ + Pyridoxine phosphate  (cytosol)
   Genes: (1622_._17_._peg_._1319 or 1622_._17_._peg_._624) or 1622_._17_._peg_._1215

5. ATP:pyridoxal 5'-phosphotransferase (rxn01807_c), EC 2.7.1.35
   ATP + PM <=> ADP + H+ + Pyridoxamine phosphate  (cytosol)
   Genes: (1622_._17_._peg_._1319 or 1622_._17_._peg_._624) or 1622_._17_._peg_._1215

6. O-Phospho-4-hydroxy-L-threonine:2-oxoglutarate aminotransferase (rxn03445_c), EC 2.6.1.52
   2-Oxoglutarate + 4-(Phosphonooxy)-threonine <=> L-Glutamate + 2-Oxo-3-hydroxy-4-phosphobutanoate  (cytosol)
   Genes: 1622_._17_._peg_._1538

7. Pyridoxal 5-phosphate synthase (rxn05144_c)
   L-Glutamine + Glyceraldehyde3-phosphate + D-Ribulose5-phosphate => 3 H2O + Phosphate + Pyridoxal phosphate + L-Glutamate + H+  (cytosol)

Genes: 1622_._17_._peg_._454, 1622_._17_._peg_._1319, 1622_._17_._peg_._624, 1622_._17_._peg_._1215, 1622_._17_._peg_._1217, 1622_._17_._peg_._1538